2-acylglycerol O-acyltransferase 1 (gene MOGAT1, UniProt Q96PD6, HMDBP04645, locus 2q36.1); also called Acyl-CoA:monoacylglycerol acyltransferase 1, Diacylglycerol O-acyltransferase candidate 2, Diacylglycerol acyltransferase 2-like protein 1, MGAT1, Monoacylglycerol O-acyltransferase 1, hDC2 (part 20 of 28)

Organism: Homo sapiens

Associated metabolites:
TG(24:1(15Z)/18:2(9Z,12Z)/22:5(4Z,7Z,10Z,13Z,16Z)); TG(24:1(15Z)/18:2(9Z,12Z)/18:3(9Z,12Z,15Z)); TG(24:1(15Z)/18:2(9Z,12Z)/18:4(6Z,9Z,12Z,15Z)); TG(24:1(15Z)/18:2(9Z,12Z)/20:4(8Z,11Z,14Z,17Z)); TG(24:1(15Z)/18:2(9Z,12Z)/20:5(5Z,8Z,11Z,14Z,17Z)); TG(24:1(15Z)/18:2(9Z,12Z)/22:5(7Z,10Z,13Z,16Z,19Z)); TG(24:1(15Z)/18:2(9Z,12Z)/22:6(4Z,7Z,10Z,13Z,16Z,19Z)); TG(24:1(15Z)/18:2(9Z,12Z)/O-18:0); TG(24:1(15Z)/18:3(6Z,9Z,12Z)/24:1(15Z)); TG(24:1(15Z)/18:3(6Z,9Z,12Z)/18:2(9Z,12Z)); TG(24:1(15Z)/18:3(6Z,9Z,12Z)/18:3(6Z,9Z,12Z)); TG(24:1(15Z)/18:3(6Z,9Z,12Z)/20:2n6); TG(24:1(15Z)/18:3(6Z,9Z,12Z)/20:3n6); TG(24:1(15Z)/18:3(6Z,9Z,12Z)/20:4(5Z,8Z,11Z,14Z)); TG(24:1(15Z)/18:3(6Z,9Z,12Z)/22:2(13Z,16Z)); TG(24:1(15Z)/18:3(6Z,9Z,12Z)/22:4(7Z,10Z,13Z,16Z)); TG(24:1(15Z)/18:3(6Z,9Z,12Z)/22:5(4Z,7Z,10Z,13Z,16Z)); TG(24:1(15Z)/18:3(6Z,9Z,12Z)/18:3(9Z,12Z,15Z)); TG(24:1(15Z)/18:3(6Z,9Z,12Z)/18:4(6Z,9Z,12Z,15Z)); TG(24:1(15Z)/18:3(6Z,9Z,12Z)/20:4(8Z,11Z,14Z,17Z)); TG(24:1(15Z)/18:3(6Z,9Z,12Z)/20:5(5Z,8Z,11Z,14Z,17Z)); TG(24:1(15Z)/18:3(6Z,9Z,12Z)/22:5(7Z,10Z,13Z,16Z,19Z)); TG(24:1(15Z)/18:3(6Z,9Z,12Z)/22:6(4Z,7Z,10Z,13Z,16Z,19Z)); TG(24:1(15Z)/18:3(6Z,9Z,12Z)/O-18:0); TG(24:1(15Z)/20:2n6/24:1(15Z)); TG(24:1(15Z)/20:2n6/18:2(9Z,12Z)); TG(24:1(15Z)/20:2n6/18:3(6Z,9Z,12Z)); TG(24:1(15Z)/20:2n6/20:2n6); TG(24:1(15Z)/20:2n6/20:3n6); TG(24:1(15Z)/20:2n6/20:4(5Z,8Z,11Z,14Z)); TG(24:1(15Z)/20:2n6/22:2(13Z,16Z)); TG(24:1(15Z)/20:2n6/22:4(7Z,10Z,13Z,16Z)); TG(24:1(15Z)/20:2n6/22:5(4Z,7Z,10Z,13Z,16Z)); TG(24:1(15Z)/20:2n6/18:3(9Z,12Z,15Z)); TG(24:1(15Z)/20:2n6/18:4(6Z,9Z,12Z,15Z)); TG(24:1(15Z)/20:2n6/20:4(8Z,11Z,14Z,17Z)); TG(24:1(15Z)/20:2n6/20:5(5Z,8Z,11Z,14Z,17Z)); TG(24:1(15Z)/20:2n6/22:5(7Z,10Z,13Z,16Z,19Z)); TG(24:1(15Z)/20:2n6/22:6(4Z,7Z,10Z,13Z,16Z,19Z)); TG(24:1(15Z)/20:2n6/O-18:0); TG(24:1(15Z)/20:3n6/24:1(15Z)); TG(24:1(15Z)/20:3n6/18:2(9Z,12Z)); TG(24:1(15Z)/20:3n6/18:3(6Z,9Z,12Z)); TG(24:1(15Z)/20:3n6/20:2n6); TG(24:1(15Z)/20:3n6/20:3n6); TG(24:1(15Z)/20:3n6/20:4(5Z,8Z,11Z,14Z)); TG(24:1(15Z)/20:3n6/22:2(13Z,16Z)); TG(24:1(15Z)/20:3n6/22:4(7Z,10Z,13Z,16Z)); TG(24:1(15Z)/20:3n6/22:5(4Z,7Z,10Z,13Z,16Z)); TG(24:1(15Z)/20:3n6/18:3(9Z,12Z,15Z)); TG(24:1(15Z)/20:3n6/18:4(6Z,9Z,12Z,15Z)); TG(24:1(15Z)/20:3n6/20:4(8Z,11Z,14Z,17Z)); TG(24:1(15Z)/20:3n6/20:5(5Z,8Z,11Z,14Z,17Z)); TG(24:1(15Z)/20:3n6/22:5(7Z,10Z,13Z,16Z,19Z)); TG(24:1(15Z)/20:3n6/22:6(4Z,7Z,10Z,13Z,16Z,19Z)); TG(24:1(15Z)/20:3n6/O-18:0); TG(24:1(15Z)/20:4(5Z,8Z,11Z,14Z)/24:1(15Z)); TG(24:1(15Z)/20:4(5Z,8Z,11Z,14Z)/18:2(9Z,12Z)); TG(24:1(15Z)/20:4(5Z,8Z,11Z,14Z)/18:3(6Z,9Z,12Z)); TG(24:1(15Z)/20:4(5Z,8Z,11Z,14Z)/20:2n6); TG(24:1(15Z)/20:4(5Z,8Z,11Z,14Z)/20:3n6); TG(24:1(15Z)/20:4(5Z,8Z,11Z,14Z)/20:4(5Z,8Z,11Z,14Z)); TG(24:1(15Z)/20:4(5Z,8Z,11Z,14Z)/22:2(13Z,16Z)); TG(24:1(15Z)/20:4(5Z,8Z,11Z,14Z)/22:4(7Z,10Z,13Z,16Z)); TG(24:1(15Z)/20:4(5Z,8Z,11Z,14Z)/22:5(4Z,7Z,10Z,13Z,16Z)); TG(24:1(15Z)/20:4(5Z,8Z,11Z,14Z)/18:3(9Z,12Z,15Z)); TG(24:1(15Z)/20:4(5Z,8Z,11Z,14Z)/18:4(6Z,9Z,12Z,15Z)); TG(24:1(15Z)/20:4(5Z,8Z,11Z,14Z)/20:4(8Z,11Z,14Z,17Z)); TG(24:1(15Z)/20:4(5Z,8Z,11Z,14Z)/20:5(5Z,8Z,11Z,14Z,17Z)); TG(24:1(15Z)/20:4(5Z,8Z,11Z,14Z)/22:5(7Z,10Z,13Z,16Z,19Z)); TG(24:1(15Z)/20:4(5Z,8Z,11Z,14Z)/22:6(4Z,7Z,10Z,13Z,16Z,19Z)); TG(24:1(15Z)/20:4(5Z,8Z,11Z,14Z)/O-18:0); TG(24:1(15Z)/22:2(13Z,16Z)/24:1(15Z)); TG(24:1(15Z)/22:2(13Z,16Z)/18:2(9Z,12Z)); TG(24:1(15Z)/22:2(13Z,16Z)/18:3(6Z,9Z,12Z)); TG(24:1(15Z)/22:2(13Z,16Z)/20:2n6); TG(24:1(15Z)/22:2(13Z,16Z)/20:3n6); TG(24:1(15Z)/22:2(13Z,16Z)/20:4(5Z,8Z,11Z,14Z)); TG(24:1(15Z)/22:2(13Z,16Z)/22:2(13Z,16Z)); TG(24:1(15Z)/22:2(13Z,16Z)/22:4(7Z,10Z,13Z,16Z)); TG(24:1(15Z)/22:2(13Z,16Z)/22:5(4Z,7Z,10Z,13Z,16Z)); TG(24:1(15Z)/22:2(13Z,16Z)/18:3(9Z,12Z,15Z)); TG(24:1(15Z)/22:2(13Z,16Z)/18:4(6Z,9Z,12Z,15Z)); TG(24:1(15Z)/22:2(13Z,16Z)/20:4(8Z,11Z,14Z,17Z)); TG(24:1(15Z)/22:2(13Z,16Z)/20:5(5Z,8Z,11Z,14Z,17Z)); TG(24:1(15Z)/22:2(13Z,16Z)/22:5(7Z,10Z,13Z,16Z,19Z)); TG(24:1(15Z)/22:2(13Z,16Z)/22:6(4Z,7Z,10Z,13Z,16Z,19Z)); TG(24:1(15Z)/22:2(13Z,16Z)/O-18:0); TG(24:1(15Z)/22:4(7Z,10Z,13Z,16Z)/24:1(15Z)); TG(24:1(15Z)/22:4(7Z,10Z,13Z,16Z)/18:2(9Z,12Z)); TG(24:1(15Z)/22:4(7Z,10Z,13Z,16Z)/18:3(6Z,9Z,12Z)); TG(24:1(15Z)/22:4(7Z,10Z,13Z,16Z)/20:2n6); TG(24:1(15Z)/22:4(7Z,10Z,13Z,16Z)/20:3n6); TG(24:1(15Z)/22:4(7Z,10Z,13Z,16Z)/20:4(5Z,8Z,11Z,14Z)); TG(24:1(15Z)/22:4(7Z,10Z,13Z,16Z)/22:2(13Z,16Z)); TG(24:1(15Z)/22:4(7Z,10Z,13Z,16Z)/22:4(7Z,10Z,13Z,16Z)); TG(24:1(15Z)/22:4(7Z,10Z,13Z,16Z)/22:5(4Z,7Z,10Z,13Z,16Z)); TG(24:1(15Z)/22:4(7Z,10Z,13Z,16Z)/18:3(9Z,12Z,15Z)); TG(24:1(15Z)/22:4(7Z,10Z,13Z,16Z)/18:4(6Z,9Z,12Z,15Z)); TG(24:1(15Z)/22:4(7Z,10Z,13Z,16Z)/20:4(8Z,11Z,14Z,17Z)); TG(24:1(15Z)/22:4(7Z,10Z,13Z,16Z)/20:5(5Z,8Z,11Z,14Z,17Z)); TG(24:1(15Z)/22:4(7Z,10Z,13Z,16Z)/22:5(7Z,10Z,13Z,16Z,19Z)); TG(24:1(15Z)/22:4(7Z,10Z,13Z,16Z)/22:6(4Z,7Z,10Z,13Z,16Z,19Z)); TG(24:1(15Z)/22:4(7Z,10Z,13Z,16Z)/O-18:0); TG(24:1(15Z)/22:5(4Z,7Z,10Z,13Z,16Z)/24:1(15Z)); TG(24:1(15Z)/22:5(4Z,7Z,10Z,13Z,16Z)/18:2(9Z,12Z)); TG(24:1(15Z)/22:5(4Z,7Z,10Z,13Z,16Z)/18:3(6Z,9Z,12Z)); TG(24:1(15Z)/22:5(4Z,7Z,10Z,13Z,16Z)/20:2n6); TG(24:1(15Z)/22:5(4Z,7Z,10Z,13Z,16Z)/20:3n6); TG(24:1(15Z)/22:5(4Z,7Z,10Z,13Z,16Z)/20:4(5Z,8Z,11Z,14Z)); TG(24:1(15Z)/22:5(4Z,7Z,10Z,13Z,16Z)/22:2(13Z,16Z)); TG(24:1(15Z)/22:5(4Z,7Z,10Z,13Z,16Z)/22:4(7Z,10Z,13Z,16Z)); TG(24:1(15Z)/22:5(4Z,7Z,10Z,13Z,16Z)/22:5(4Z,7Z,10Z,13Z,16Z)); TG(24:1(15Z)/22:5(4Z,7Z,10Z,13Z,16Z)/18:3(9Z,12Z,15Z)); TG(24:1(15Z)/22:5(4Z,7Z,10Z,13Z,16Z)/18:4(6Z,9Z,12Z,15Z)); TG(24:1(15Z)/22:5(4Z,7Z,10Z,13Z,16Z)/20:4(8Z,11Z,14Z,17Z)); TG(24:1(15Z)/22:5(4Z,7Z,10Z,13Z,16Z)/20:5(5Z,8Z,11Z,14Z,17Z)); TG(24:1(15Z)/22:5(4Z,7Z,10Z,13Z,16Z)/22:5(7Z,10Z,13Z,16Z,19Z)); TG(24:1(15Z)/22:5(4Z,7Z,10Z,13Z,16Z)/22:6(4Z,7Z,10Z,13Z,16Z,19Z)); TG(24:1(15Z)/22:5(4Z,7Z,10Z,13Z,16Z)/O-18:0); TG(24:1(15Z)/18:3(9Z,12Z,15Z)/24:1(15Z)); TG(24:1(15Z)/18:3(9Z,12Z,15Z)/18:2(9Z,12Z)); TG(24:1(15Z)/18:3(9Z,12Z,15Z)/18:3(6Z,9Z,12Z)); TG(24:1(15Z)/18:3(9Z,12Z,15Z)/20:2n6); TG(24:1(15Z)/18:3(9Z,12Z,15Z)/20:3n6); TG(24:1(15Z)/18:3(9Z,12Z,15Z)/20:4(5Z,8Z,11Z,14Z)); TG(24:1(15Z)/18:3(9Z,12Z,15Z)/22:2(13Z,16Z)); TG(24:1(15Z)/18:3(9Z,12Z,15Z)/22:4(7Z,10Z,13Z,16Z)); TG(24:1(15Z)/18:3(9Z,12Z,15Z)/22:5(4Z,7Z,10Z,13Z,16Z)); TG(24:1(15Z)/18:3(9Z,12Z,15Z)/18:3(9Z,12Z,15Z)); TG(24:1(15Z)/18:3(9Z,12Z,15Z)/18:4(6Z,9Z,12Z,15Z)); TG(24:1(15Z)/18:3(9Z,12Z,15Z)/20:4(8Z,11Z,14Z,17Z)); TG(24:1(15Z)/18:3(9Z,12Z,15Z)/20:5(5Z,8Z,11Z,14Z,17Z)); TG(24:1(15Z)/18:3(9Z,12Z,15Z)/22:5(7Z,10Z,13Z,16Z,19Z)); TG(24:1(15Z)/18:3(9Z,12Z,15Z)/22:6(4Z,7Z,10Z,13Z,16Z,19Z)); TG(24:1(15Z)/18:3(9Z,12Z,15Z)/O-18:0); TG(24:1(15Z)/18:4(6Z,9Z,12Z,15Z)/24:1(15Z)); TG(24:1(15Z)/18:4(6Z,9Z,12Z,15Z)/18:2(9Z,12Z)); TG(24:1(15Z)/18:4(6Z,9Z,12Z,15Z)/18:3(6Z,9Z,12Z)); TG(24:1(15Z)/18:4(6Z,9Z,12Z,15Z)/20:2n6); TG(24:1(15Z)/18:4(6Z,9Z,12Z,15Z)/20:3n6); TG(24:1(15Z)/18:4(6Z,9Z,12Z,15Z)/20:4(5Z,8Z,11Z,14Z)); TG(24:1(15Z)/18:4(6Z,9Z,12Z,15Z)/22:2(13Z,16Z)); TG(24:1(15Z)/18:4(6Z,9Z,12Z,15Z)/22:4(7Z,10Z,13Z,16Z)); TG(24:1(15Z)/18:4(6Z,9Z,12Z,15Z)/22:5(4Z,7Z,10Z,13Z,16Z)); TG(24:1(15Z)/18:4(6Z,9Z,12Z,15Z)/18:3(9Z,12Z,15Z)); TG(24:1(15Z)/18:4(6Z,9Z,12Z,15Z)/18:4(6Z,9Z,12Z,15Z)); TG(24:1(15Z)/18:4(6Z,9Z,12Z,15Z)/20:4(8Z,11Z,14Z,17Z)); TG(24:1(15Z)/18:4(6Z,9Z,12Z,15Z)/20:5(5Z,8Z,11Z,14Z,17Z)); TG(24:1(15Z)/18:4(6Z,9Z,12Z,15Z)/22:5(7Z,10Z,13Z,16Z,19Z)); TG(24:1(15Z)/18:4(6Z,9Z,12Z,15Z)/22:6(4Z,7Z,10Z,13Z,16Z,19Z)); TG(24:1(15Z)/18:4(6Z,9Z,12Z,15Z)/O-18:0); TG(24:1(15Z)/20:4(8Z,11Z,14Z,17Z)/24:1(15Z)); TG(24:1(15Z)/20:4(8Z,11Z,14Z,17Z)/18:2(9Z,12Z)); TG(24:1(15Z)/20:4(8Z,11Z,14Z,17Z)/18:3(6Z,9Z,12Z)); TG(24:1(15Z)/20:4(8Z,11Z,14Z,17Z)/20:2n6); TG(24:1(15Z)/20:4(8Z,11Z,14Z,17Z)/20:3n6); TG(24:1(15Z)/20:4(8Z,11Z,14Z,17Z)/20:4(5Z,8Z,11Z,14Z)); TG(24:1(15Z)/20:4(8Z,11Z,14Z,17Z)/22:2(13Z,16Z)); TG(24:1(15Z)/20:4(8Z,11Z,14Z,17Z)/22:4(7Z,10Z,13Z,16Z)); TG(24:1(15Z)/20:4(8Z,11Z,14Z,17Z)/22:5(4Z,7Z,10Z,13Z,16Z)); TG(24:1(15Z)/20:4(8Z,11Z,14Z,17Z)/18:3(9Z,12Z,15Z)); TG(24:1(15Z)/20:4(8Z,11Z,14Z,17Z)/18:4(6Z,9Z,12Z,15Z)); TG(24:1(15Z)/20:4(8Z,11Z,14Z,17Z)/20:4(8Z,11Z,14Z,17Z)); TG(24:1(15Z)/20:4(8Z,11Z,14Z,17Z)/20:5(5Z,8Z,11Z,14Z,17Z)); TG(24:1(15Z)/20:4(8Z,11Z,14Z,17Z)/22:5(7Z,10Z,13Z,16Z,19Z)); TG(24:1(15Z)/20:4(8Z,11Z,14Z,17Z)/22:6(4Z,7Z,10Z,13Z,16Z,19Z)); TG(24:1(15Z)/20:4(8Z,11Z,14Z,17Z)/O-18:0); TG(24:1(15Z)/20:5(5Z,8Z,11Z,14Z,17Z)/24:1(15Z)); TG(24:1(15Z)/20:5(5Z,8Z,11Z,14Z,17Z)/18:2(9Z,12Z)); TG(24:1(15Z)/20:5(5Z,8Z,11Z,14Z,17Z)/18:3(6Z,9Z,12Z)); TG(24:1(15Z)/20:5(5Z,8Z,11Z,14Z,17Z)/20:2n6); TG(24:1(15Z)/20:5(5Z,8Z,11Z,14Z,17Z)/20:3n6); TG(24:1(15Z)/20:5(5Z,8Z,11Z,14Z,17Z)/20:4(5Z,8Z,11Z,14Z)); TG(24:1(15Z)/20:5(5Z,8Z,11Z,14Z,17Z)/22:2(13Z,16Z)); TG(24:1(15Z)/20:5(5Z,8Z,11Z,14Z,17Z)/22:4(7Z,10Z,13Z,16Z)); TG(24:1(15Z)/20:5(5Z,8Z,11Z,14Z,17Z)/22:5(4Z,7Z,10Z,13Z,16Z)); TG(24:1(15Z)/20:5(5Z,8Z,11Z,14Z,17Z)/18:3(9Z,12Z,15Z)); TG(24:1(15Z)/20:5(5Z,8Z,11Z,14Z,17Z)/18:4(6Z,9Z,12Z,15Z)); TG(24:1(15Z)/20:5(5Z,8Z,11Z,14Z,17Z)/20:4(8Z,11Z,14Z,17Z)); TG(24:1(15Z)/20:5(5Z,8Z,11Z,14Z,17Z)/20:5(5Z,8Z,11Z,14Z,17Z)); TG(24:1(15Z)/20:5(5Z,8Z,11Z,14Z,17Z)/22:5(7Z,10Z,13Z,16Z,19Z)); TG(24:1(15Z)/20:5(5Z,8Z,11Z,14Z,17Z)/22:6(4Z,7Z,10Z,13Z,16Z,19Z)); TG(24:1(15Z)/20:5(5Z,8Z,11Z,14Z,17Z)/O-18:0); TG(24:1(15Z)/22:5(7Z,10Z,13Z,16Z,19Z)/24:1(15Z)); TG(24:1(15Z)/22:5(7Z,10Z,13Z,16Z,19Z)/18:2(9Z,12Z)); TG(24:1(15Z)/22:5(7Z,10Z,13Z,16Z,19Z)/18:3(6Z,9Z,12Z)); TG(24:1(15Z)/22:5(7Z,10Z,13Z,16Z,19Z)/20:2n6); TG(24:1(15Z)/22:5(7Z,10Z,13Z,16Z,19Z)/20:3n6); TG(24:1(15Z)/22:5(7Z,10Z,13Z,16Z,19Z)/20:4(5Z,8Z,11Z,14Z)); TG(24:1(15Z)/22:5(7Z,10Z,13Z,16Z,19Z)/22:2(13Z,16Z)); TG(24:1(15Z)/22:5(7Z,10Z,13Z,16Z,19Z)/22:4(7Z,10Z,13Z,16Z)); TG(24:1(15Z)/22:5(7Z,10Z,13Z,16Z,19Z)/22:5(4Z,7Z,10Z,13Z,16Z)); TG(24:1(15Z)/22:5(7Z,10Z,13Z,16Z,19Z)/18:3(9Z,12Z,15Z)); TG(24:1(15Z)/22:5(7Z,10Z,13Z,16Z,19Z)/18:4(6Z,9Z,12Z,15Z)); TG(24:1(15Z)/22:5(7Z,10Z,13Z,16Z,19Z)/20:4(8Z,11Z,14Z,17Z)); TG(24:1(15Z)/22:5(7Z,10Z,13Z,16Z,19Z)/20:5(5Z,8Z,11Z,14Z,17Z)); TG(24:1(15Z)/22:5(7Z,10Z,13Z,16Z,19Z)/22:5(7Z,10Z,13Z,16Z,19Z)); TG(24:1(15Z)/22:5(7Z,10Z,13Z,16Z,19Z)/22:6(4Z,7Z,10Z,13Z,16Z,19Z)); TG(24:1(15Z)/22:5(7Z,10Z,13Z,16Z,19Z)/O-18:0); TG(24:1(15Z)/22:6(4Z,7Z,10Z,13Z,16Z,19Z)/24:1(15Z)); TG(24:1(15Z)/22:6(4Z,7Z,10Z,13Z,16Z,19Z)/18:2(9Z,12Z)); TG(24:1(15Z)/22:6(4Z,7Z,10Z,13Z,16Z,19Z)/18:3(6Z,9Z,12Z)); TG(24:1(15Z)/22:6(4Z,7Z,10Z,13Z,16Z,19Z)/20:2n6); TG(24:1(15Z)/22:6(4Z,7Z,10Z,13Z,16Z,19Z)/20:3n6); TG(24:1(15Z)/22:6(4Z,7Z,10Z,13Z,16Z,19Z)/20:4(5Z,8Z,11Z,14Z)); TG(24:1(15Z)/22:6(4Z,7Z,10Z,13Z,16Z,19Z)/22:2(13Z,16Z)); TG(24:1(15Z)/22:6(4Z,7Z,10Z,13Z,16Z,19Z)/22:4(7Z,10Z,13Z,16Z)); TG(24:1(15Z)/22:6(4Z,7Z,10Z,13Z,16Z,19Z)/22:5(4Z,7Z,10Z,13Z,16Z)); TG(24:1(15Z)/22:6(4Z,7Z,10Z,13Z,16Z,19Z)/18:3(9Z,12Z,15Z)); TG(24:1(15Z)/22:6(4Z,7Z,10Z,13Z,16Z,19Z)/18:4(6Z,9Z,12Z,15Z)); TG(24:1(15Z)/22:6(4Z,7Z,10Z,13Z,16Z,19Z)/20:4(8Z,11Z,14Z,17Z)); TG(24:1(15Z)/22:6(4Z,7Z,10Z,13Z,16Z,19Z)/20:5(5Z,8Z,11Z,14Z,17Z)); TG(24:1(15Z)/22:6(4Z,7Z,10Z,13Z,16Z,19Z)/22:5(7Z,10Z,13Z,16Z,19Z)); TG(24:1(15Z)/22:6(4Z,7Z,10Z,13Z,16Z,19Z)/22:6(4Z,7Z,10Z,13Z,16Z,19Z)); TG(24:1(15Z)/22:6(4Z,7Z,10Z,13Z,16Z,19Z)/O-18:0); TG(24:1(15Z)/O-18:0/24:1(15Z)); TG(24:1(15Z)/O-18:0/18:2(9Z,12Z)); TG(24:1(15Z)/O-18:0/18:3(6Z,9Z,12Z)); TG(24:1(15Z)/O-18:0/20:2n6); TG(24:1(15Z)/O-18:0/20:3n6); TG(24:1(15Z)/O-18:0/20:4(5Z,8Z,11Z,14Z)); TG(24:1(15Z)/O-18:0/22:2(13Z,16Z)); TG(24:1(15Z)/O-18:0/22:4(7Z,10Z,13Z,16Z)); TG(24:1(15Z)/O-18:0/22:5(4Z,7Z,10Z,13Z,16Z)); TG(24:1(15Z)/O-18:0/18:3(9Z,12Z,15Z)); TG(24:1(15Z)/O-18:0/18:4(6Z,9Z,12Z,15Z)); TG(24:1(15Z)/O-18:0/20:4(8Z,11Z,14Z,17Z)); TG(24:1(15Z)/O-18:0/20:5(5Z,8Z,11Z,14Z,17Z)); TG(24:1(15Z)/O-18:0/22:5(7Z,10Z,13Z,16Z,19Z)); TG(24:1(15Z)/O-18:0/22:6(4Z,7Z,10Z,13Z,16Z,19Z)); TG(18:2(9Z,12Z)/14:0/18:3(6Z,9Z,12Z)); TG(18:2(9Z,12Z)/14:0/20:2n6); TG(18:2(9Z,12Z)/14:0/20:3n6); TG(18:2(9Z,12Z)/14:0/22:2(13Z,16Z)); TG(18:2(9Z,12Z)/14:0/22:4(7Z,10Z,13Z,16Z)); TG(18:2(9Z,12Z)/14:0/22:5(4Z,7Z,10Z,13Z,16Z)); TG(18:2(9Z,12Z)/14:0/18:4(6Z,9Z,12Z,15Z)); TG(18:2(9Z,12Z)/14:0/20:4(8Z,11Z,14Z,17Z)); TG(18:2(9Z,12Z)/14:0/20:5(5Z,8Z,11Z,14Z,17Z)); TG(18:2(9Z,12Z)/14:0/22:5(7Z,10Z,13Z,16Z,19Z)); TG(18:2(9Z,12Z)/14:0/22:6(4Z,7Z,10Z,13Z,16Z,19Z)); TG(18:2(9Z,12Z)/14:0/O-18:0); TG(18:2(9Z,12Z)/15:0/18:2(9Z,12Z)); TG(18:2(9Z,12Z)/15:0/18:3(6Z,9Z,12Z)); TG(18:2(9Z,12Z)/15:0/20:2n6); TG(18:2(9Z,12Z)/15:0/20:3n6); TG(18:2(9Z,12Z)/15:0/20:4(5Z,8Z,11Z,14Z)); TG(18:2(9Z,12Z)/15:0/22:2(13Z,16Z)); TG(18:2(9Z,12Z)/15:0/22:4(7Z,10Z,13Z,16Z)); TG(18:2(9Z,12Z)/15:0/22:5(4Z,7Z,10Z,13Z,16Z)); TG(18:2(9Z,12Z)/15:0/18:3(9Z,12Z,15Z)); TG(18:2(9Z,12Z)/15:0/18:4(6Z,9Z,12Z,15Z)); TG(18:2(9Z,12Z)/15:0/20:4(8Z,11Z,14Z,17Z)); TG(18:2(9Z,12Z)/15:0/20:5(5Z,8Z,11Z,14Z,17Z)); TG(18:2(9Z,12Z)/15:0/22:5(7Z,10Z,13Z,16Z,19Z)); TG(18:2(9Z,12Z)/15:0/22:6(4Z,7Z,10Z,13Z,16Z,19Z)); TG(18:2(9Z,12Z)/15:0/O-18:0); TG(18:2(9Z,12Z)/16:0/18:2(9Z,12Z)); TG(18:2(9Z,12Z)/16:0/18:3(6Z,9Z,12Z)); TG(18:2(9Z,12Z)/16:0/20:3n6); TG(18:2(9Z,12Z)/16:0/20:4(5Z,8Z,11Z,14Z)); TG(18:2(9Z,12Z)/16:0/22:2(13Z,16Z)); TG(18:2(9Z,12Z)/16:0/22:4(7Z,10Z,13Z,16Z)); TG(18:2(9Z,12Z)/16:0/22:5(4Z,7Z,10Z,13Z,16Z)); TG(18:2(9Z,12Z)/16:0/18:4(6Z,9Z,12Z,15Z)); TG(18:2(9Z,12Z)/16:0/20:4(8Z,11Z,14Z,17Z)); TG(18:2(9Z,12Z)/16:0/O-18:0); TG(18:2(9Z,12Z)/18:0/18:2(9Z,12Z)); TG(18:2(9Z,12Z)/18:0/18:3(6Z,9Z,12Z)); TG(18:2(9Z,12Z)/18:0/20:2n6); TG(18:2(9Z,12Z)/18:0/20:3n6); TG(18:2(9Z,12Z)/18:0/20:4(5Z,8Z,11Z,14Z)); TG(18:2(9Z,12Z)/18:0/22:2(13Z,16Z)); TG(18:2(9Z,12Z)/18:0/22:4(7Z,10Z,13Z,16Z)); TG(18:2(9Z,12Z)/18:0/22:5(4Z,7Z,10Z,13Z,16Z)); TG(18:2(9Z,12Z)/18:0/18:4(6Z,9Z,12Z,15Z)); TG(18:2(9Z,12Z)/18:0/20:4(8Z,11Z,14Z,17Z)); TG(18:2(9Z,12Z)/18:0/20:5(5Z,8Z,11Z,14Z,17Z)); TG(18:2(9Z,12Z)/18:0/22:5(7Z,10Z,13Z,16Z,19Z)); TG(18:2(9Z,12Z)/18:0/O-18:0); TG(18:2(9Z,12Z)/20:0/18:2(9Z,12Z)); TG(18:2(9Z,12Z)/20:0/18:3(6Z,9Z,12Z)); TG(18:2(9Z,12Z)/20:0/20:2n6); TG(18:2(9Z,12Z)/20:0/20:3n6); TG(18:2(9Z,12Z)/20:0/22:2(13Z,16Z)); TG(18:2(9Z,12Z)/20:0/22:4(7Z,10Z,13Z,16Z)); TG(18:2(9Z,12Z)/20:0/22:5(4Z,7Z,10Z,13Z,16Z)); TG(18:2(9Z,12Z)/20:0/18:3(9Z,12Z,15Z)); TG(18:2(9Z,12Z)/20:0/18:4(6Z,9Z,12Z,15Z)); TG(18:2(9Z,12Z)/20:0/20:4(8Z,11Z,14Z,17Z)); TG(18:2(9Z,12Z)/20:0/20:5(5Z,8Z,11Z,14Z,17Z)); TG(18:2(9Z,12Z)/20:0/22:5(7Z,10Z,13Z,16Z,19Z)); TG(18:2(9Z,12Z)/20:0/22:6(4Z,7Z,10Z,13Z,16Z,19Z)); TG(18:2(9Z,12Z)/20:0/O-18:0); TG(18:2(9Z,12Z)/22:0/18:2(9Z,12Z)); TG(18:2(9Z,12Z)/22:0/18:3(6Z,9Z,12Z)); TG(18:2(9Z,12Z)/22:0/20:2n6); TG(18:2(9Z,12Z)/22:0/20:3n6); TG(18:2(9Z,12Z)/22:0/20:4(5Z,8Z,11Z,14Z)); TG(18:2(9Z,12Z)/22:0/22:2(13Z,16Z)); TG(18:2(9Z,12Z)/22:0/22:4(7Z,10Z,13Z,16Z)); TG(18:2(9Z,12Z)/22:0/22:5(4Z,7Z,10Z,13Z,16Z)); TG(18:2(9Z,12Z)/22:0/18:3(9Z,12Z,15Z)); TG(18:2(9Z,12Z)/22:0/18:4(6Z,9Z,12Z,15Z)); TG(18:2(9Z,12Z)/22:0/20:4(8Z,11Z,14Z,17Z)); TG(18:2(9Z,12Z)/22:0/20:5(5Z,8Z,11Z,14Z,17Z)); TG(18:2(9Z,12Z)/22:0/22:5(7Z,10Z,13Z,16Z,19Z)); TG(18:2(9Z,12Z)/22:0/22:6(4Z,7Z,10Z,13Z,16Z,19Z)); TG(18:2(9Z,12Z)/22:0/O-18:0); TG(18:2(9Z,12Z)/24:0/18:2(9Z,12Z)); TG(18:2(9Z,12Z)/24:0/18:3(6Z,9Z,12Z)); TG(18:2(9Z,12Z)/24:0/20:2n6); TG(18:2(9Z,12Z)/24:0/20:3n6); TG(18:2(9Z,12Z)/24:0/20:4(5Z,8Z,11Z,14Z)); TG(18:2(9Z,12Z)/24:0/22:2(13Z,16Z)); TG(18:2(9Z,12Z)/24:0/22:4(7Z,10Z,13Z,16Z)); TG(18:2(9Z,12Z)/24:0/22:5(4Z,7Z,10Z,13Z,16Z)); TG(18:2(9Z,12Z)/24:0/18:3(9Z,12Z,15Z)); TG(18:2(9Z,12Z)/24:0/18:4(6Z,9Z,12Z,15Z)); TG(18:2(9Z,12Z)/24:0/20:4(8Z,11Z,14Z,17Z)); TG(18:2(9Z,12Z)/24:0/20:5(5Z,8Z,11Z,14Z,17Z)); TG(18:2(9Z,12Z)/24:0/22:5(7Z,10Z,13Z,16Z,19Z)); TG(18:2(9Z,12Z)/24:0/22:6(4Z,7Z,10Z,13Z,16Z,19Z)); TG(18:2(9Z,12Z)/24:0/O-18:0); TG(18:2(9Z,12Z)/14:1(9Z)/18:2(9Z,12Z)); TG(18:2(9Z,12Z)/14:1(9Z)/18:3(6Z,9Z,12Z)); TG(18:2(9Z,12Z)/14:1(9Z)/20:2n6); TG(18:2(9Z,12Z)/14:1(9Z)/20:3n6); TG(18:2(9Z,12Z)/14:1(9Z)/20:4(5Z,8Z,11Z,14Z)); TG(18:2(9Z,12Z)/14:1(9Z)/22:2(13Z,16Z)); TG(18:2(9Z,12Z)/14:1(9Z)/22:4(7Z,10Z,13Z,16Z)); TG(18:2(9Z,12Z)/14:1(9Z)/22:5(4Z,7Z,10Z,13Z,16Z)); TG(18:2(9Z,12Z)/14:1(9Z)/18:3(9Z,12Z,15Z)); TG(18:2(9Z,12Z)/14:1(9Z)/18:4(6Z,9Z,12Z,15Z)); TG(18:2(9Z,12Z)/14:1(9Z)/20:4(8Z,11Z,14Z,17Z)); TG(18:2(9Z,12Z)/14:1(9Z)/20:5(5Z,8Z,11Z,14Z,17Z)); TG(18:2(9Z,12Z)/14:1(9Z)/22:5(7Z,10Z,13Z,16Z,19Z)); TG(18:2(9Z,12Z)/14:1(9Z)/22:6(4Z,7Z,10Z,13Z,16Z,19Z)); TG(18:2(9Z,12Z)/14:1(9Z)/O-18:0); TG(18:2(9Z,12Z)/16:1(9Z)/18:2(9Z,12Z)); TG(18:2(9Z,12Z)/16:1(9Z)/18:3(6Z,9Z,12Z)); TG(18:2(9Z,12Z)/16:1(9Z)/20:2n6); TG(18:2(9Z,12Z)/16:1(9Z)/20:3n6); TG(18:2(9Z,12Z)/16:1(9Z)/20:4(5Z,8Z,11Z,14Z)); TG(18:2(9Z,12Z)/16:1(9Z)/22:2(13Z,16Z)); TG(18:2(9Z,12Z)/16:1(9Z)/22:4(7Z,10Z,13Z,16Z)); TG(18:2(9Z,12Z)/16:1(9Z)/22:5(4Z,7Z,10Z,13Z,16Z)); TG(18:2(9Z,12Z)/16:1(9Z)/18:3(9Z,12Z,15Z)); TG(18:2(9Z,12Z)/16:1(9Z)/18:4(6Z,9Z,12Z,15Z)); TG(18:2(9Z,12Z)/16:1(9Z)/20:4(8Z,11Z,14Z,17Z)); TG(18:2(9Z,12Z)/16:1(9Z)/20:5(5Z,8Z,11Z,14Z,17Z)); TG(18:2(9Z,12Z)/16:1(9Z)/22:5(7Z,10Z,13Z,16Z,19Z)); TG(18:2(9Z,12Z)/16:1(9Z)/22:6(4Z,7Z,10Z,13Z,16Z,19Z)); TG(18:2(9Z,12Z)/16:1(9Z)/O-18:0); TG(18:2(9Z,12Z)/18:1(11Z)/18:3(6Z,9Z,12Z)); TG(18:2(9Z,12Z)/18:1(11Z)/20:2n6); TG(18:2(9Z,12Z)/18:1(11Z)/20:3n6); TG(18:2(9Z,12Z)/18:1(11Z)/22:2(13Z,16Z)); TG(18:2(9Z,12Z)/18:1(11Z)/22:4(7Z,10Z,13Z,16Z)); TG(18:2(9Z,12Z)/18:1(11Z)/22:5(4Z,7Z,10Z,13Z,16Z)); TG(18:2(9Z,12Z)/18:1(11Z)/18:3(9Z,12Z,15Z)); TG(18:2(9Z,12Z)/18:1(11Z)/18:4(6Z,9Z,12Z,15Z)); TG(18:2(9Z,12Z)/18:1(11Z)/20:4(8Z,11Z,14Z,17Z)); TG(18:2(9Z,12Z)/18:1(11Z)/20:5(5Z,8Z,11Z,14Z,17Z)); TG(18:2(9Z,12Z)/18:1(11Z)/22:5(7Z,10Z,13Z,16Z,19Z)); TG(18:2(9Z,12Z)/18:1(11Z)/22:6(4Z,7Z,10Z,13Z,16Z,19Z)); TG(18:2(9Z,12Z)/18:1(11Z)/O-18:0); TG(18:2(9Z,12Z)/18:1(9Z)/18:2(9Z,12Z)); TG(18:2(9Z,12Z)/18:1(9Z)/20:4(5Z,8Z,11Z,14Z)); TG(18:2(9Z,12Z)/18:1(9Z)/22:2(13Z,16Z)); TG(18:2(9Z,12Z)/18:1(9Z)/22:5(4Z,7Z,10Z,13Z,16Z)); TG(18:2(9Z,12Z)/18:1(9Z)/18:4(6Z,9Z,12Z,15Z)); TG(18:2(9Z,12Z)/18:1(9Z)/20:4(8Z,11Z,14Z,17Z)); TG(18:2(9Z,12Z)/18:1(9Z)/O-18:0); TG(18:2(9Z,12Z)/20:1(11Z)/18:2(9Z,12Z)); TG(18:2(9Z,12Z)/20:1(11Z)/18:3(6Z,9Z,12Z)); TG(18:2(9Z,12Z)/20:1(11Z)/20:2n6); TG(18:2(9Z,12Z)/20:1(11Z)/20:3n6); TG(18:2(9Z,12Z)/20:1(11Z)/22:2(13Z,16Z)); TG(18:2(9Z,12Z)/20:1(11Z)/22:4(7Z,10Z,13Z,16Z)); TG(18:2(9Z,12Z)/20:1(11Z)/22:5(4Z,7Z,10Z,13Z,16Z)); TG(18:2(9Z,12Z)/20:1(11Z)/18:3(9Z,12Z,15Z)); TG(18:2(9Z,12Z)/20:1(11Z)/18:4(6Z,9Z,12Z,15Z)); TG(18:2(9Z,12Z)/20:1(11Z)/20:4(8Z,11Z,14Z,17Z)); TG(18:2(9Z,12Z)/20:1(11Z)/20:5(5Z,8Z,11Z,14Z,17Z)); TG(18:2(9Z,12Z)/20:1(11Z)/22:5(7Z,10Z,13Z,16Z,19Z)); TG(18:2(9Z,12Z)/20:1(11Z)/22:6(4Z,7Z,10Z,13Z,16Z,19Z)); TG(18:2(9Z,12Z)/20:1(11Z)/O-18:0); TG(18:2(9Z,12Z)/20:3(5Z,8Z,11Z)/18:2(9Z,12Z)); TG(18:2(9Z,12Z)/20:3(5Z,8Z,11Z)/18:3(6Z,9Z,12Z)); TG(18:2(9Z,12Z)/20:3(5Z,8Z,11Z)/20:2n6); TG(18:2(9Z,12Z)/20:3(5Z,8Z,11Z)/20:3n6); TG(18:2(9Z,12Z)/20:3(5Z,8Z,11Z)/20:4(5Z,8Z,11Z,14Z)); TG(18:2(9Z,12Z)/20:3(5Z,8Z,11Z)/22:2(13Z,16Z)); TG(18:2(9Z,12Z)/20:3(5Z,8Z,11Z)/22:4(7Z,10Z,13Z,16Z)); TG(18:2(9Z,12Z)/20:3(5Z,8Z,11Z)/22:5(4Z,7Z,10Z,13Z,16Z)); TG(18:2(9Z,12Z)/20:3(5Z,8Z,11Z)/18:3(9Z,12Z,15Z)); TG(18:2(9Z,12Z)/20:3(5Z,8Z,11Z)/18:4(6Z,9Z,12Z,15Z)); TG(18:2(9Z,12Z)/20:3(5Z,8Z,11Z)/20:4(8Z,11Z,14Z,17Z)); TG(18:2(9Z,12Z)/20:3(5Z,8Z,11Z)/20:5(5Z,8Z,11Z,14Z,17Z)); TG(18:2(9Z,12Z)/20:3(5Z,8Z,11Z)/22:5(7Z,10Z,13Z,16Z,19Z)); TG(18:2(9Z,12Z)/20:3(5Z,8Z,11Z)/22:6(4Z,7Z,10Z,13Z,16Z,19Z)); TG(18:2(9Z,12Z)/20:3(5Z,8Z,11Z)/O-18:0); TG(18:2(9Z,12Z)/22:1(13Z)/18:2(9Z,12Z)); TG(18:2(9Z,12Z)/22:1(13Z)/18:3(6Z,9Z,12Z)); TG(18:2(9Z,12Z)/22:1(13Z)/20:2n6); TG(18:2(9Z,12Z)/22:1(13Z)/20:3n6); TG(18:2(9Z,12Z)/22:1(13Z)/20:4(5Z,8Z,11Z,14Z)); TG(18:2(9Z,12Z)/22:1(13Z)/22:2(13Z,16Z)); TG(18:2(9Z,12Z)/22:1(13Z)/22:4(7Z,10Z,13Z,16Z)); TG(18:2(9Z,12Z)/22:1(13Z)/22:5(4Z,7Z,10Z,13Z,16Z)); TG(18:2(9Z,12Z)/22:1(13Z)/18:3(9Z,12Z,15Z)); TG(18:2(9Z,12Z)/22:1(13Z)/18:4(6Z,9Z,12Z,15Z)); TG(18:2(9Z,12Z)/22:1(13Z)/20:4(8Z,11Z,14Z,17Z)); TG(18:2(9Z,12Z)/22:1(13Z)/20:5(5Z,8Z,11Z,14Z,17Z)); TG(18:2(9Z,12Z)/22:1(13Z)/22:5(7Z,10Z,13Z,16Z,19Z)); TG(18:2(9Z,12Z)/22:1(13Z)/22:6(4Z,7Z,10Z,13Z,16Z,19Z)); TG(18:2(9Z,12Z)/22:1(13Z)/O-18:0); TG(18:2(9Z,12Z)/24:1(15Z)/18:2(9Z,12Z)); TG(18:2(9Z,12Z)/24:1(15Z)/18:3(6Z,9Z,12Z)); TG(18:2(9Z,12Z)/24:1(15Z)/20:2n6); TG(18:2(9Z,12Z)/24:1(15Z)/20:3n6); TG(18:2(9Z,12Z)/24:1(15Z)/20:4(5Z,8Z,11Z,14Z)); TG(18:2(9Z,12Z)/24:1(15Z)/22:2(13Z,16Z)); TG(18:2(9Z,12Z)/24:1(15Z)/22:4(7Z,10Z,13Z,16Z)); TG(18:2(9Z,12Z)/24:1(15Z)/22:5(4Z,7Z,10Z,13Z,16Z)); TG(18:2(9Z,12Z)/24:1(15Z)/18:3(9Z,12Z,15Z)); TG(18:2(9Z,12Z)/24:1(15Z)/18:4(6Z,9Z,12Z,15Z)); TG(18:2(9Z,12Z)/24:1(15Z)/20:4(8Z,11Z,14Z,17Z)); TG(18:2(9Z,12Z)/24:1(15Z)/20:5(5Z,8Z,11Z,14Z,17Z)); TG(18:2(9Z,12Z)/24:1(15Z)/22:5(7Z,10Z,13Z,16Z,19Z)); TG(18:2(9Z,12Z)/24:1(15Z)/22:6(4Z,7Z,10Z,13Z,16Z,19Z)); TG(18:2(9Z,12Z)/24:1(15Z)/O-18:0); TG(18:2(9Z,12Z)/18:2(9Z,12Z)/22:2(13Z,16Z)); TG(18:2(9Z,12Z)/18:2(9Z,12Z)/22:5(4Z,7Z,10Z,13Z,16Z)); TG(18:2(9Z,12Z)/18:2(9Z,12Z)/18:4(6Z,9Z,12Z,15Z)); TG(18:2(9Z,12Z)/18:2(9Z,12Z)/20:4(8Z,11Z,14Z,17Z)); TG(18:2(9Z,12Z)/18:2(9Z,12Z)/O-18:0); TG(18:2(9Z,12Z)/18:3(6Z,9Z,12Z)/18:2(9Z,12Z)); TG(18:2(9Z,12Z)/18:3(6Z,9Z,12Z)/18:3(6Z,9Z,12Z)); TG(18:2(9Z,12Z)/18:3(6Z,9Z,12Z)/20:2n6); TG(18:2(9Z,12Z)/18:3(6Z,9Z,12Z)/20:3n6); TG(18:2(9Z,12Z)/18:3(6Z,9Z,12Z)/20:4(5Z,8Z,11Z,14Z)); TG(18:2(9Z,12Z)/18:3(6Z,9Z,12Z)/22:2(13Z,16Z)); TG(18:2(9Z,12Z)/18:3(6Z,9Z,12Z)/22:4(7Z,10Z,13Z,16Z)); TG(18:2(9Z,12Z)/18:3(6Z,9Z,12Z)/22:5(4Z,7Z,10Z,13Z,16Z)); TG(18:2(9Z,12Z)/18:3(6Z,9Z,12Z)/18:3(9Z,12Z,15Z)); TG(18:2(9Z,12Z)/18:3(6Z,9Z,12Z)/18:4(6Z,9Z,12Z,15Z)); TG(18:2(9Z,12Z)/18:3(6Z,9Z,12Z)/20:4(8Z,11Z,14Z,17Z)); TG(18:2(9Z,12Z)/18:3(6Z,9Z,12Z)/20:5(5Z,8Z,11Z,14Z,17Z)); TG(18:2(9Z,12Z)/18:3(6Z,9Z,12Z)/22:5(7Z,10Z,13Z,16Z,19Z)); TG(18:2(9Z,12Z)/18:3(6Z,9Z,12Z)/22:6(4Z,7Z,10Z,13Z,16Z,19Z)); TG(18:2(9Z,12Z)/18:3(6Z,9Z,12Z)/O-18:0); TG(18:2(9Z,12Z)/20:2n6/18:2(9Z,12Z)); TG(18:2(9Z,12Z)/20:2n6/18:3(6Z,9Z,12Z)); TG(18:2(9Z,12Z)/20:2n6/20:2n6); TG(18:2(9Z,12Z)/20:2n6/20:3n6); TG(18:2(9Z,12Z)/20:2n6/20:4(5Z,8Z,11Z,14Z)); TG(18:2(9Z,12Z)/20:2n6/22:2(13Z,16Z)); TG(18:2(9Z,12Z)/20:2n6/22:4(7Z,10Z,13Z,16Z)); TG(18:2(9Z,12Z)/20:2n6/22:5(4Z,7Z,10Z,13Z,16Z)); TG(18:2(9Z,12Z)/20:2n6/18:3(9Z,12Z,15Z)); TG(18:2(9Z,12Z)/20:2n6/18:4(6Z,9Z,12Z,15Z)); TG(18:2(9Z,12Z)/20:2n6/20:4(8Z,11Z,14Z,17Z)); TG(18:2(9Z,12Z)/20:2n6/20:5(5Z,8Z,11Z,14Z,17Z)); TG(18:2(9Z,12Z)/20:2n6/22:5(7Z,10Z,13Z,16Z,19Z)); TG(18:2(9Z,12Z)/20:2n6/22:6(4Z,7Z,10Z,13Z,16Z,19Z)); TG(18:2(9Z,12Z)/20:2n6/O-18:0); TG(18:2(9Z,12Z)/20:3n6/18:2(9Z,12Z)); TG(18:2(9Z,12Z)/20:3n6/18:3(6Z,9Z,12Z)); TG(18:2(9Z,12Z)/20:3n6/20:2n6); TG(18:2(9Z,12Z)/20:3n6/20:3n6); TG(18:2(9Z,12Z)/20:3n6/20:4(5Z,8Z,11Z,14Z)); TG(18:2(9Z,12Z)/20:3n6/22:2(13Z,16Z)); TG(18:2(9Z,12Z)/20:3n6/22:4(7Z,10Z,13Z,16Z)); TG(18:2(9Z,12Z)/20:3n6/22:5(4Z,7Z,10Z,13Z,16Z)); TG(18:2(9Z,12Z)/20:3n6/18:3(9Z,12Z,15Z)); TG(18:2(9Z,12Z)/20:3n6/18:4(6Z,9Z,12Z,15Z)); TG(18:2(9Z,12Z)/20:3n6/20:4(8Z,11Z,14Z,17Z))